Path2Models BMID000000142474: Glucosinolate biosynthesis
Organism: Helicobacter pylori (strain Sat464)
3 reactions and 1 gene.
The model assigns no subsystems; reactions are grouped by the KEGG pathway of their KEGG reaction, so a group may be only a fragment of its pathway. Arrows are two-way because the pipeline did not curate directions.

1. L-Valine:2-oxoglutarate aminotransferase (MNXR32586_i), EC 2.6.1.42, 2.6.1.6
   3-methyl-2-oxobutanoate + L-glutamate <-> L-valine zwitterion + 2-oxoglutarate  (intracellular)
   Genes: HPSAT_07060

2. L-Isoleucine:2-oxoglutarate aminotransferase (MNXR31743_i), EC 2.6.1.42, 2.6.1.67
   2-oxoglutarate + L-isoleucine zwitterion <-> (S)-3-methyl-2-oxovalerate + L-glutamate  (intracellular)
   Genes: HPSAT_07060

3. L-Leucine:2-oxoglutarate aminotransferase (MNXR31792_i), EC 2.6.1.42, 2.6.1.6, 2.6.1.67
   4-methyl-2-oxopentanoate + L-glutamate <-> L-leucine zwitterion + 2-oxoglutarate  (intracellular)
   Genes: HPSAT_07060